Cardiolipin Biosynthesis CL(18:4(6Z,9Z,12Z,15Z)/18:4(6Z,9Z,12Z,15Z)/18:0/20:3(11Z,14Z,17Z)) (SMP0220072)

Organism: Homo sapiens
Category: Metabolite Pathway / Metabolic

Reactions among these elements:
1. Dihydroxyacetone phosphate + NADH => Glycerol 3-phosphate + NAD; enzyme: Glycerol-3-phosphate dehydrogenase [NAD(+)], cytoplasmic (GPD1)
2. Stearidonoyl-CoA + Glycerol 3-phosphate => Coenzyme A + LysoPA(18:4(6Z,9Z,12Z,15Z)/0:0); enzyme: Glycerol-3-phosphate acyltransferase (GPAM)
3. LysoPA(18:4(6Z,9Z,12Z,15Z)/0:0) + Stearidonoyl-CoA => Coenzyme A + PA(18:4(6Z,9Z,12Z,15Z)/18:4(6Z,9Z,12Z,15Z)); enzyme: 1-Acyl-sn-glycerol-3-phosphate acyltransferase epsilon

Proteins:
Glycerol-3-phosphate dehydrogenase [NAD(+)], cytoplasmic (GPD1, P21695); 1-Acyl-sn-glycerol-3-phosphate acyltransferase epsilon (AGPAT5, Q9NUQ2); Phosphatidate cytidylyltransferase 2 (CDS2, O95674); CDP-diacylglycerol--glycerol-3-phosphate 3-phosphatidyltransferase, mitochondrial (PGS1, Q32NB8); Phosphatidylglycerophosphatase and protein-tyrosine phosphatase 1 (PTPMT1, Q8WUK0); Cardiolipin synthase (CRLS1, Q9UJA2); Glycerol-3-phosphate acyltransferase

Genes in the diagram:
GPAM

Metabolites:
Coenzyme A; Cytidine monophosphate; Cytidine triphosphate; Dihydroxyacetone phosphate; Glycerol 3-phosphate; Hydrogen Ion; LysoPA(18:4(6Z,9Z,12Z,15Z)/0:0); NAD; NADH; PA(18:4(6Z,9Z,12Z,15Z)/18:4(6Z,9Z,12Z,15Z)); PG(16:0/16:0); Phosphate; Pyrophosphate; Stearidonoyl-CoA; Water

Summary:
Cardiolipin (CL) is an important component of the inner mitochondrial membrane where it constitutes about 20% of the total lipid composition. It is essential for the optimal function of numerous enzymes that are involved in mitochondrial energy metabolism (Wikipedia). Cardiolipin biosynthesis occurs mainly in the mitochondria, but there also exists an alternative synthesis route for CDP-diacylglycerol that takes place in the endoplasmic reticulum. This second route may supplement this pathway. All membrane-localized enzymes are coloured dark green in the image. First, dihydroxyacetone phosphate (or glycerone phosphate) from glycolysis is used by the cytosolic enzyme glycerol-3-phosphate dehydrogenase [NAD(+)] to synthesize sn-glycerol 3-phosphate. Second, the mitochondrial outer membrane enzyme glycerol-3-phosphate acyltransferase esterifies an acyl-group to the sn-1 position of sn-glycerol 3-phosphate to form 1-acyl-sn-glycerol 3-phosphate (lysophosphatidic acid or LPA). Third, the enzyme 1-acyl-sn-glycerol-3-phosphate acyltransferase converts LPA into phosphatidic acid (PA or 1,2-diacyl-sn-glycerol 3-phosphate) by esterifying an acyl-group to the sn-2 position of the glycerol backbone. PA is then transferred to the inner mitochondrial membrane to continue cardiolipin synthesis. Fourth, magnesium-dependent phosphatidate cytidylyltransferase catalyzes the conversion of PA into CDP-diacylglycerol. Fifth, CDP-diacylglycerol--glycerol-3-phosphate 3-phosphatidyltransferase synthesizes phosphatidylglycerophosphate (PGP). Sixth, phosphatidylglycerophosphatase and protein-tyrosine phosphatase dephosphorylates PGP to form phosphatidylglycerol (PG). Last, cardiolipin synthase catalyzes the synthesis of cardiolipin by transferring a phosphatidyl group from a second CDP-diacylglycerol to PG. It requires a divalent metal cation cofactor.

References:
PMID 16678169, PMID 21173190, PMID 22409430, PMID 16460752, PMID 24549054, PMID 7772607, PMID 14702039, PMID 17974005